De Novo Triacylglycerol Biosynthesis TG(14:0/22:4(7Z,10Z,13Z,16Z)/18:0) (PW133776)

Organism: Mus musculus
Category: Metabolic
Propagated by homology from PW017585

Description:
A triglyceride (TG, triacylglycerol, TAG, or triacylglyceride) is an ester derived from glycerol and three fatty acids. Triglycerides are the main constituents of body fat in humans and other animals, as well as vegetable fat. They are also present in the blood to enable the bidirectional transference of adipose fat and blood glucose from the liver, and are a major component of human skin oils. (Wikipedia) De novo biosynthesis of triglycerides is also known as the phosphatidic acid pathway, and it is mainly associated with the liver and adipose tissue. All membrane-localized enzymes are coloured dark green in the image. First, dihydroxyacetone phosphate (or glycerone phosphate) from glycolysis is used by the cytosolic enzyme glycerol-3-phosphate dehydrogenase [NAD(+)] to synthesize sn-glycerol 3-phosphate. Second, the mitochondrial outer membrane enzyme glycerol-3-phosphate acyltransferase esterifies an acyl-group to the sn-1 position of sn-glycerol 3-phosphate to form 1-acyl-sn-glycerol 3-phosphate (lysophosphatidic acid or LPA). The next three steps are localized to the endoplasmic reticulum membrane. The enzyme 1-acyl-sn-glycerol-3-phosphate acyltransferase converts LPA into phosphatidic acid (1,2-diacyl-sn-glycerol 3-phosphate) by esterifying an acyl-group to the sn-2 position of the glycerol backbone. Next, magnesium-dependent phosphatidate phosphatase catalyzes the conversion of phosphatidic acid into diacylglycerol. Last, the enzyme diacylglycerol O-acyltransferase synthesizes triacylglycerol from diacylglycerol and a fatty acyl-CoA.

Reactions among these elements:
1. Dihydroxyacetone phosphate + NADH => Glycerol 3-phosphate + NAD; catalysed by Glycerol-3-phosphate dehydrogenase [NAD(+)], cytoplasmic (Gpd1)
2. Tetradecanoyl-CoA  + Glycerol 3-phosphate => Coenzyme A + LysoPA(14:0/0:0); catalysed by Glycerol-3-phosphate acyltransferase (Gpam), glycerol-3-phosphate acyltransferase
3. LysoPA(14:0/0:0) + Adrenoyl-CoA => Coenzyme A + PA(14:0/22:4(7Z,10Z,13Z,16Z)); catalysed by 1-Acyl-sn-glycerol-3-phosphate acyltransferase (Agpat2)
4. PA(14:0/22:4(7Z,10Z,13Z,16Z)) + Water => DG(14:0/22:4(7Z,10Z,13Z,16Z)/0:0) + Phosphate; catalysed by Phosphatidate phosphatase (Lpin1)
5. DG(14:0/22:4(7Z,10Z,13Z,16Z)/0:0) + Stearoyl-CoA => TG(14:0/22:4(7Z,10Z,13Z,16Z)/18:0) + Coenzyme A; catalysed by Diacylglycerol O-acyltransferase

Proteins:
Glycerol-3-phosphate dehydrogenase [NAD(+)], cytoplasmic (Gpd1, P13707)

Metabolites:
Adrenoyl-CoA; Coenzyme A; DG(14:0/22:4(7Z,10Z,13Z,16Z)/0:0); Dihydroxyacetone phosphate; Glycerol 3-phosphate; Hydrogen Ion; LysoPA(14:0/0:0); NAD; NADH; PA(14:0/22:4(7Z,10Z,13Z,16Z)); Phosphate; Stearoyl-CoA; Tetradecanoyl-CoA ; TG(14:0/22:4(7Z,10Z,13Z,16Z)/18:0); Water